One subsystem of R_gnavus (DriesClose/Validation-PaRMMoSaHN), a genome-scale metabolic model of an organism or community that the file does not name: 17 reactions and 3 genes.

1. ATP:2'-deoxy-5-hydroxymethylcytidine-5'-diphosphate phosphotransferase, EC 2.7.4.6
   ATP + 2'-Deoxy-5-hydroxymethylcytidine-5'-diphosphate <-> ADP + 2'-Deoxy-5-hydroxymethylcytidine-5'-triphosphate  (cytosol)
   Genes: BPNJPA_00845

2. ATP:UDP phosphotransferase, EC 2.7.4.6
   ATP + UDP <-> ADP + UTP  (cytosol)
   Genes: BPNJPA_00845

3. ATP:GDP phosphotransferase, EC 2.7.4.6
   ATP + GDP <-> ADP + GTP  (cytosol)
   Genes: BPNJPA_00845

4. ATP:nucleoside-diphosphate phosphotransferase, EC 2.7.4.6
   ATP + NDP <-> ADP + NTP  (cytosol)
   Genes: BPNJPA_00845

5. ATP:CDP phosphotransferase, EC 2.7.4.6
   ATP + CDP <-> ADP + CTP  (cytosol)
   Genes: BPNJPA_00845

6. ATP:IDP phosphotransferase, EC 2.7.4.6
   ATP + IDP <-> ADP + ITP  (cytosol)
   Genes: BPNJPA_00845

7. ATP:dTDP phosphotransferase, EC 2.7.4.6
   ATP + dTDP <-> ADP + TTP  (cytosol)
   Genes: BPNJPA_00845

8. ATP:dIDP phosphotransferase, EC 2.7.4.6
   ATP + dIDP <-> ADP + dITP  (cytosol)
   Genes: BPNJPA_00845

9. ATP:dADP phosphotransferase, EC 2.7.4.6
   ATP + dADP <-> ADP + dATP  (cytosol)
   Genes: BPNJPA_00845

10. ATP:dGDP phosphotransferase, EC 2.7.4.6
   ATP + dGDP <-> ADP + dGTP  (cytosol)
   Genes: BPNJPA_00845

11. ATP:dCDP phosphotransferase, EC 2.7.4.6
   ATP + dCDP <-> ADP + dCTP  (cytosol)
   Genes: BPNJPA_00845

12. ATP:dUDP phosphotransferase, EC 2.7.4.6
   ATP + dUDP <-> ADP + dUTP  (cytosol)
   Genes: BPNJPA_00845

13. 2'-Deoxyadenosine 5'-diphosphate:oxidized-thioredoxin 2'-oxidoreductase, EC 1.17.4.1
   ADP + trdrd -> H2O + dADP + trdox  (cytosol)
   Genes: BPNJPA_00670 and BPNJPA_00675

14. 2'-Deoxyribonucleoside diphosphate:oxidized-thioredoxin 2'-oxidoreductase, EC 1.17.4.1
   H2O + trdox + 2'-Deoxyribonucleoside diphosphate <-> trdrd + Ribonucleoside diphosphate  (cytosol)
   Genes: BPNJPA_00670 and BPNJPA_00675

15. 2'-Deoxyguanosine 5'-diphosphate:oxidized-thioredoxin 2'-oxidoreductase, EC 1.17.4.1
   GDP + trdrd -> H2O + dGDP + trdox  (cytosol)
   Genes: BPNJPA_00670 and BPNJPA_00675

16. 2'-Deoxyuridine 5'-diphosphate:oxidized-thioredoxin 2'-oxidoreductase, EC 1.17.4.1
   UDP + trdrd -> H2O + dUDP + trdox  (cytosol)
   Genes: BPNJPA_00670 and BPNJPA_00675

17. 2'-Deoxycytidine diphosphate:oxidized-thioredoxin 2'-oxidoreductase, EC 1.17.4.1
   CDP + trdrd -> H2O + dCDP + trdox  (cytosol)
   Genes: BPNJPA_00670 and BPNJPA_00675

Subsystem: guanosine deoxyribonucleotides de novo biosynthesis I